SRR9274917.asm1 (Gibbons-Lab/2021_microbiome_course_data): Glycine and Serine Metabolism
Organism: an organism or community that the file does not name
10 reactions and 15 genes.
The model file names no subsystems; reactions are grouped by the subsystem or pathway that their identifiers have in BiGG, VMH, KEGG or MetaCyc, so a group may be only a fragment of its pathway.

reaction | equation | compartment | EC | gene rule | PMID
AHGDx: (S)-alpha-hydroxyglutarate dehydrogenase | (S)-2-Hydroxyglutarate + NAD+ <=> 2-Oxoglutarate + H+ + NADH | cytosol | 1.1.1.272, 1.1.1.399 | k141_4_19 | -
GLYCK2: Glycerate kinase | ATP + (R)-Glycerate => D-Glycerate 2-phosphate + ADP + H+ | cytosol | 2.7.1.165, 2.7.1.31 | k141_49_18 | -
HSDxi: Homoserine dehydrogenase  NADH   irreversible | L-Aspartate 4-semialdehyde + H+ + NADH => L-Homoserine + NAD+ | cytosol | 1.1.1.3 | k141_21_17 | -
PGCD: Phosphoglycerate dehydrogenase | 3-Phospho-D-glycerate + NAD+ => 3-Phosphohydroxypyruvate + H+ + NADH | cytosol | 1.1.1.95 | k141_118_39 or k141_4_19 or k141_9_4 or (k141_118_39 and k141_4_19) | -
PSERT: Phosphoserine transaminase | 3-Phosphohydroxypyruvate + L-Glutamate => 2-Oxoglutarate + O-Phospho-L-serine | cytosol | 2.6.1.52 | k141_128_11 | -
PSP_L: Phosphoserine phosphatase (L-serine) | H2O + O-Phospho-L-serine => Phosphate + L-Serine | cytosol | 3.1.3.3 | k141_115_65 or k141_97_41 or (k141_44_40 and k141_97_41) | -
GHMT2r: Glycine hydroxymethyltransferase, reversible | L-Serine + 5,6,7,8-Tetrahydrofolate <=> Glycine + H2O + 5,10-Methylenetetrahydrofolate | cytosol | 2.1.2.1 | k141_64_55 | -
SERD_L: L-serine deaminase | L-Serine => Ammonium + Pyruvate | cytosol | 4.3.1.15, 4.3.1.17, 4.3.1.19 | k141_25_2 or k141_64_40 | -
SERD_D: D-serine deaminase | D-Serine => Ammonium + Pyruvate | cytosol | 4.3.1.18 | k141_64_40 | -
THRD: L-threonine dehydrogenase | NAD+ + L-Threonine => L-2-Amino-3-oxobutanoate + H+ + NADH | cytosol | 1.1.1.103 | k141_118_28 or k141_118_32 or k141_128_25 | -